Amino acids and related molecules in an organism or community that the file does not name
Subsystem of SRR9219957.asm1 (Gibbons-Lab/2021_microbiome_course_data), a genome-scale metabolic model of an organism or community that the file does not name. It holds 15 reactions and 8 genes.
The model file names no subsystems; reactions are grouped by the subsystem or pathway that their identifiers have in BiGG, VMH, KEGG or MetaCyc, so a group may be only a fragment of its pathway.

- Acetyl-CoA + H2O + 2,3,4,5-Tetrahydrodipicolinate ⇌ N Acetyl L 2 amino 6 oxopimelate + CoA in the cytosol. Tetrahydrodipicolinate acetyltransferase (EC 2.3.1.-, 2.3.1.89), encoded by k141_2_16. Rhea 13085, 13086; KEGG R04364; MetaNetX MNXR95864.
- N Acetyl L 2 amino 6 oxopimelate + L-Glutamate → N6 Acetyl LL 2 6 diaminopimelate + 2-Oxoglutarate in the cytosol. Acetyl L L diaminopimelate aminotransferase, encoded by k141_2_20. MetaNetX MNXR95903.
- N6 Acetyl LL 2 6 diaminopimelate + H2O ⇌ LL-2,6-Diaminoheptanedioate + Acetate in the cytosol. N6 acetyl LL 2 6 diaminoheptanedioate amidohydrolase, encoded by k141_2_19. MetaNetX MNXR95477.
- L-Glutamate + 3-(Imidazol-4-yl)-2-oxopropyl phosphate ⇌ 2-Oxoglutarate + L-Histidinol phosphate in the cytosol. Histidinol phosphate transaminase (EC 2.6.1.9), no gene assigned. Rhea 23744, 23745; KEGG R03243; MetaNetX MNXR95852.
- N-Formimidoyl-L-glutamate + H2O → Formamide + L-Glutamate in the cytosol. Formimidoylglutamase (EC 3.5.3.8), no gene assigned. Rhea 22492, 22493; KEGG R02285; MetaNetX MNXR99593.
- 3-Hydroxy-2-methylpropanoate + NAD+ → 2-Methyl-3-oxopropanoate + H+ + NADH in the cytosol. 3 hydroxyisobutyrate dehydrogenase, encoded by k141_23_11. MetaNetX MNXR100632.
- Carbamoyl phosphate + L Ornithine ⇌ L-Citrulline + H+ + Phosphate in the cytosol. Ornithine carbamoyltransferase (EC 2.1.3.3), encoded by k141_7_60. Rhea 19513, 19514; KEGG R01398; MetaNetX MNXR102137.
- Methanethiol + O-Succinyl-L-homoserine → H+ + L-Methionine + Succinate in the cytosol. O succinylhomoserine lyase  methanethiol (EC 4.2.99.9), encoded by k141_2_3. MetaNetX MNXR104383.
- Hydrogen peroxide + L-Methionine → H2O + L methionine R oxide in the cytosol. L methionine R oxide  H2O2, encoded by k141_44_26. MetaNetX MNXR101486.
- L methionine R oxide + Reduced thioredoxin → H2O + L-Methionine + Oxidized thioredoxin in the cytosol. L methionine R oxide reductase  trdrd, encoded by k141_44_26. MetaNetX MNXR101485.
- Hydrogen peroxide + L-Methionine → H2O + L Methionine S oxide in the cytosol. L methionine S oxide reductase  H2O2, encoded by k141_36_112. MetaNetX MNXR101479.
- L Methionine S oxide + Reduced thioredoxin → H2O + L-Methionine + Oxidized thioredoxin in the cytosol. L methionine S oxide reductase  trdrd (EC 1.8.4.13, 1.8.4.14), encoded by k141_36_112. KEGG R02025; MetaNetX MNXR101484.
- L-Cysteine + H2O → Hydrogen sulfide + Ammonium + Pyruvate in the cytosol. Tryptophanase  L cysteine (EC 4.4.1.1, 4.4.1.28, 4.4.1.8), encoded by k141_2_3. Rhea 24931, 24932; KEGG R00782; MetaNetX MNXR96994.
- L-Glutamine + 5-[(5-phospho-1-deoxyribulos-1-ylamino)methylideneamino]-1-(5-phosphoribosyl)imidazole-4-carboxamide → 5-Amino-1-(5-Phospho-D-ribosyl)imidazole-4-carboxamide + D-erythro-1-(Imidazol-4-yl)glycerol 3-phosphate + L-Glutamate + H+ in the cytosol. Imidazole glycerol 3 phosphate synthase (EC 2.4.2.-, 4.1.3.-), no gene assigned. Rhea 24793, 24794; KEGG R04558; MetaNetX MNXR100811.
- D-erythro-1-(Imidazol-4-yl)glycerol 3-phosphate → H2O + 3-(Imidazol-4-yl)-2-oxopropyl phosphate in the cytosol. Imidazoleglycerol phosphate dehydratase (EC 4.2.1.19), no gene assigned. Rhea 11040, 11041; KEGG R03457; MetaNetX MNXR100813.